AGORA2 Streptococcus pneumoniae SP18 BS74: Purine catabolism
Organism: Streptococcus pneumoniae SP18 BS74
7 reactions and 6 genes.

reaction | equation | compartment | EC | gene rule | PMID
5aizc decarboxylase | 5-amino-1-(5-phospho-D-ribosyl)imidazole-4-carboxylate + H+ -> 5-amino-1-(5-phospho-D-ribosyl)imidazole + CO2 | cytosol | 4.1.1.21 | (CGSSP18BS74_RS18135 and CGSSP18BS74_RS18130) or CGSSP18BS74_RS18130 or CGSSP18BS74_RS18135 | -
Purine-Nucleoside Phosphorylase (Deoxyadenosine) | 2-deoxyadenosine + phosphate <-> 2-Deoxy-D-ribose 1-phosphate + Adenine | cytosol | 2.4.2.1 | CGSSP18BS74_RS19985 or CGSSP18BS74_RS19970 | -
Purine-Nucleoside Phosphorylase (Deoxyguanosine) | Deoxyguanosine + phosphate <-> 2-Deoxy-D-ribose 1-phosphate + Guanine | cytosol | 2.4.2.1, 2.4.2.4 | CGSSP18BS74_RS19985 or CGSSP18BS74_RS19970 | -
Purine-Nucleoside Phosphorylase (Deoxyinosine) | Deoxyinosine + phosphate <-> 2-Deoxy-D-ribose 1-phosphate + Hypoxanthine | cytosol | 2.4.2.1, 2.4.2.4 | CGSSP18BS74_RS19985 or CGSSP18BS74_RS19970 | -
Purine-Nucleoside Phosphorylase (Inosine) | Inosine + phosphate <-> Hypoxanthine + alpha-D-Ribose 1-phosphate | cytosol | 2.4.2.1, 2.4.2.15 | CGSSP18BS74_RS19985 or CGSSP18BS74_RS19970 | -
Purine-Nucleoside Phosphorylase (Guanosine) | Guanosine + phosphate <-> Guanine + alpha-D-Ribose 1-phosphate | cytosol | 2.4.2.1, 2.4.2.15 | CGSSP18BS74_RS19985 or CGSSP18BS74_RS19970 | -
xanthine phosphoribosyltransferase | 5-Phospho-alpha-D-ribose 1-diphosphate + Xanthine -> Diphosphate + Xanthosine 5-phosphate | cytosol | 2.4.2.22, 2.4.2.8 | CGSSP18BS74_RS21930 or CGSSP18BS74_RS16895 | -